Path2Models BMID000000141295: Butirosin and neomycin biosynthesis
Organism: Clostridium phytofermentans (strain ATCC 700394 / DSM 18823 / ISDg)
3 reactions and 8 genes.
The model assigns no subsystems; reactions are grouped by the KEGG pathway of their KEGG reaction, so a group may be only a fragment of its pathway. Arrows are two-way because the pipeline did not curate directions.

1. ATP:D-glucose 6-phosphotransferase, EC 2.7.1.1, 2.7.1.2
   H(+) + beta-D-glucose 6-phosphate(2-) + ADP ⇌ ATP + D-glucopyranose  (intracellular)
   Genes: Cphy_0329

2. FMNH2:NAD+ oxidoreductase, EC 1.5.1.-, 1.5.1.29, 1.5.1.39, 1.5.1.41, 1.5.1.42
   2 H(+) + NADH(2-) + flavin mononucleotide ⇌ FMNH2 + NAD(+)  (intracellular)
   Genes: MetaCyc_GHCL_1556_MONOMER or MetaCyc_GHCL_1701_MONOMER or MetaCyc_GHCL_1784_MONOMER

3. FMNH2:NADP+ oxidoreductase, EC 1.5.1.-, 1.5.1.29, 1.5.1.38, 1.5.1.39
   2 H(+) + flavin mononucleotide + NADPH ⇌ FMNH2 + NADP(+)  (intracellular)
   Genes: MetaCyc_GHCL_1155_MONOMER or MetaCyc_GHCL_1792_MONOMER or MetaCyc_GHCL_1905_MONOMER or MetaCyc_GHCL_3655_MONOMER